Thiamine metabolism in Corynebacterium glutamicum (strain ATCC 13032 / DSM 20300 / JCM 1318 / LMG 3730 / NCIMB 10025)
Subsystem of Path2Models BMID000000140527, a genome-scale metabolic model of Corynebacterium glutamicum (strain ATCC 13032 / DSM 20300 / JCM 1318 / LMG 3730 / NCIMB 10025). It holds 11 reactions and 17 genes.
The model assigns no subsystems; reactions are grouped by the KEGG pathway of their KEGG reaction, so a group may be only a fragment of its pathway. Arrows are two-way because the pipeline did not curate directions.

- 2-iminoacetate ⇌ glycine in the intracellular. glycine oxidase (EC 1.4.3.19), encoded by thiO. KEGG R07463.
- L-cysteine zwitterion + [Enzyme]-cysteine ⇌ L-alanine zwitterion + [Enzyme]-S-sulfanylcysteine in the intracellular. L-cysteine:[ThiI] sulfurtransferase (EC 2.8.1.7), encoded by CGL_RS05320 or CGL_RS06140 or CGL_RS07810. KEGG R07460.
- H(+) + ADP + 4-methyl-5-(2-phosphonatooxyethyl)thiazole(2-) ⇌ ATP + 5-(2-hydroxyethyl)-4-methylthiazole in the intracellular. ATP:4-methyl-5-(2-hydroxyethyl)-thiazole 2-phosphotransferase (EC 2.7.1.50), encoded by thiM or MetaCyc_GJDM_1451_MONOMER. KEGG R04448.
- 2-Methyl-4-amino-5-hydroxymethylpyrimidine diphosphate + ADP ⇌ ATP + 4-amino-2-methyl-5-phosphonatomethylpyrimidine(2-) in the intracellular. ATP:4-amino-2-methyl-5-phosphomethylpyrimidine phosphotransferase (EC 2.7.4.7), encoded by CGL_RS07320 or MetaCyc_GJDM_3049_MONOMER or MetaCyc_GJDM_3056_MONOMER. KEGG R04509.
- H(+) + ADP + 4-amino-2-methyl-5-phosphonatomethylpyrimidine(2-) ⇌ ATP + 4-amino-5-hydroxymethyl-2-methylpyrimidine in the intracellular. ATP:4-amino-5-hydroxymethyl-2-methylpyrimidine 5-phosphotransferase (EC 2.7.1.49), encoded by CGL_RS07320 or MetaCyc_GJDM_3049_MONOMER. KEGG R03471.
- 4-amino-5-hydroxymethyl-2-methylpyrimidine ⇌ 5-amino-1-(5-phosphonato-D-ribosyl)imidazol-3-ium in the intracellular. R03472, encoded by thiC. KEGG R03472.
- H(+) + 2-Methyl-4-amino-5-hydroxymethylpyrimidine diphosphate + 4-methyl-5-(2-phosphonatooxyethyl)thiazole(2-) ⇌ diphosphate(3-) + thiamine(1+) monophosphate(2-) in the intracellular. 2-methyl-4-amino-5-hydroxymethylpyrimidine-diphosphate:4-methyl-5-(2-phosphoethyl)-thiazole 2-methyl-4-aminopyridine-5-methenyltransferase (EC 2.5.1.3), encoded by CGL_RS07320 or CGL_RS10130 or MetaCyc_GJDM_1450_MONOMER or MetaCyc_GJDM_2015_MONOMER. KEGG R03223.
- ATP + thiamine(1+) monophosphate(2-) ⇌ ADP + Thiamine diphosphate in the intracellular. ATP:thiamin-phosphate phosphotransferase (EC 2.7.4.16), encoded by CGL_RS06585 or MetaCyc_GJDM_1307_MONOMER. KEGG R00617.
- H2O + Thiamine diphosphate ⇌ H(+) + thiamine(1+) monophosphate(2-) + phosphate in the intracellular. Thiamin diphosphate phosphohydrolase (EC 3.6.1.15), encoded by CGL_RS06585. KEGG R00615.
- H(+) + pyruvate + D-glyceraldehyde 3-phosphate ⇌ CO(2) + 1-deoxy-D-xylulose 5-phosphate(2-) in the intracellular. 1-Deoxy-D-xylulose-5-phosphate pyruvate-lyase (carboxylating) (EC 2.2.1.7), encoded by dxs or MetaCyc_GJDM_1879_MONOMER. KEGG R05636.
- 2-(2-carboxy-4-methylthiazol-5-yl)ethyl phosphate ⇌ (R,Z)- 2-(2-carboxy-4-methylthiazol-5(2H)-ylidene)ethyl phosphate in the intracellular. 2-(2-carboxy-4-methylthiazol-5-yl)ethyl phosphate isomerase (EC 5.3.99.10), no gene assigned. KEGG R09977.

Genes: CGL_RS06585, MetaCyc_GJDM_1307_MONOMER, thiO, CGL_RS05320, CGL_RS06140, CGL_RS07810, thiC, thiM, MetaCyc_GJDM_1451_MONOMER, CGL_RS07320, MetaCyc_GJDM_3049_MONOMER, MetaCyc_GJDM_3056_MONOMER, CGL_RS10130, MetaCyc_GJDM_1450_MONOMER, MetaCyc_GJDM_2015_MONOMER, dxs, MetaCyc_GJDM_1879_MONOMER